Pathway: Metabolic pathways - Streptomyces nojiriensis (part 4 of 8)
KEGG pathway snf01100
Organism: Streptomyces nojiriensis (Prokaryotes > Bacteria > Actinomycetota > Streptomyces)
Projected from a reference pathway through KEGG orthologs, so not all of it need apply to this organism.
Only part of this genome's gene assignments is listed here.

F420 biosynthesis, archaea (module M00378, partly present):
1. 5-Amino-6-(1-D-ribitylamino)uracil <=> 5-Amino-5-(4-hydroxybenzyl)-6-(D-ribitylimino)-5,6-dihydrouracil. 5-Amino-6-(1-D-ribitylamino)uracil + L-Tyrosine + S-Adenosyl-L-methionine <=> 5-Amino-5-(4-hydroxybenzyl)-6-(D-ribitylimino)-5,6-dihydrouracil + Iminoglycine + L-Methionine + 5'-Deoxyadenosine (R12161, EC 2.5.1.147). Catalysed by FO synthase: fbiC (JYK04_03838).
2. 5-Amino-5-(4-hydroxybenzyl)-6-(D-ribitylimino)-5,6-dihydrouracil <=> 7,8-Didemethyl-8-hydroxy-5-deazariboflavin. 5-Amino-5-(4-hydroxybenzyl)-6-(D-ribitylimino)-5,6-dihydrouracil + S-Adenosyl-L-methionine <=> 7,8-Didemethyl-8-hydroxy-5-deazariboflavin + Ammonia + L-Methionine + 5'-Deoxyadenosine (R12162, EC 4.3.1.32). Catalysed by FO synthase: fbiC.
3. New starting compound: (2S)-2-Phospholactate <=> (2S)-Lactyl-2-diphospho-5'-guanosine. (2S)-2-Phospholactate + GTP <=> (2S)-Lactyl-2-diphospho-5'-guanosine + Diphosphate (R09397, EC 2.7.7.68). Catalysed by 2-phospho-L-lactate/phosphoenolpyruvate guanylyltransferase: cofC_3 (JYK04_05960).
4. (2S)-Lactyl-2-diphospho-5'-guanosine + 7,8-Didemethyl-8-hydroxy-5-deazariboflavin <=> Coenzyme F420-0. 7,8-Didemethyl-8-hydroxy-5-deazariboflavin + (2S)-Lactyl-2-diphospho-5'-guanosine <=> Coenzyme F420-0 + GMP (R09398, EC 2.7.8.28). Catalysed by LPPG:FO 2-phospho-L-lactate transferase: cofD (JYK04_03613).
5. Coenzyme F420-0 <=> Coenzyme F420-1. Coenzyme F420-0 + GTP + L-Glutamate <=> Coenzyme F420-1 + GDP + Orthophosphate (R09399, EC 6.3.2.31). Catalysed by dehydro coenzyme F420 reductase / coenzyme F420-0:L-glutamate ligase / coenzyme F420-1:gamma-L-glutamate ligase: fbiB_1 (JYK04_03614).
6. Coenzyme F420-1 <=> Coenzyme F420. Coenzyme F420-1 + GTP + L-Glutamate <=> Coenzyme F420 + GDP + Orthophosphate (R09400, EC 6.3.2.34). Catalysed by dehydro coenzyme F420 reductase / coenzyme F420-0:L-glutamate ligase / coenzyme F420-1:gamma-L-glutamate ligase: fbiB_1.

NAD biosynthesis, tryptophan => quinolinate => NAD (module M00912, partly present):
1. L-Tryptophan <=> L-Formylkynurenine. L-Tryptophan + Oxygen <=> L-Formylkynurenine (R00678, EC 1.13.11.11). Catalysed by tryptophan 2,3-dioxygenase: kynA (JYK04_04674).
2. L-Formylkynurenine <=> L-Kynurenine. Reaction R01959.
3. L-Kynurenine <=> 3-Hydroxy-L-kynurenine. Reaction R01960.
4. 3-Hydroxy-L-kynurenine <=> 3-Hydroxyanthranilate. 3-Hydroxy-L-kynurenine + H2O <=> 3-Hydroxyanthranilate + L-Alanine (R02668, EC 3.7.1.3). Catalysed by kynureninase: kynU (JYK04_04675).
5. 3-Hydroxyanthranilate <=> 2-Amino-3-carboxymuconate semialdehyde. Reaction R02665.
6. 2-Amino-3-carboxymuconate semialdehyde <=> Quinolinate. Quinolinate + H2O <=> 2-Amino-3-carboxymuconate semialdehyde (R04293). Non-enzymatic.
7. Quinolinate <=> Nicotinate D-ribonucleotide. Reaction R03348 (nadC), as in step 3 of module M00115.
8. Nicotinate D-ribonucleotide <=> Deamino-NAD+. Reaction R03005 (nadD, nadR), as in step 4 of module M00115.
9. Deamino-NAD+ <=> NAD+. Reaction R00189 (nadE_1), as in step 5 of module M00115. Alternatively: Reaction R00257 (nadE_2), as in step 5 of module M00115.

Thiamine biosynthesis, prokaryotes, AIR (+ DXP/glycine) => TMP/TPP (module M00895, partly present):
1. Sulfur-carrier protein <=> Adenylyl-[sulfur-carrier protein]. Reaction R07459.
2. Adenylyl-[sulfur-carrier protein] <=> Thiocarboxy-[sulfur-carrier protein]. Reaction R07461.
3. New starting compound: Glycine <=> Iminoglycine. Glycine + Oxygen <=> Iminoglycine + Hydrogen peroxide (R07463, EC 1.4.3.19). Catalysed by glycine oxidase: hcnC_1 (JYK04_02791).
4. 1-Deoxy-D-xylulose 5-phosphate + Iminoglycine + Thiocarboxy-[sulfur-carrier protein] <=> 2-[(2R,5Z)-2-Carboxy-4-methylthiazol-5(2H)-ylidene]ethyl phosphate. 1-Deoxy-D-xylulose 5-phosphate + Iminoglycine + Thiocarboxy-[sulfur-carrier protein] <=> 2-[(2R,5Z)-2-Carboxy-4-methylthiazol-5(2H)-ylidene]ethyl phosphate + Sulfur-carrier protein + 2 H2O (R10247, EC 2.8.1.10). Catalysed by thiazole synthase: thiG (JYK04_02793).
5. 2-[(2R,5Z)-2-Carboxy-4-methylthiazol-5(2H)-ylidene]ethyl phosphate <=> 2-(2-Carboxy-4-methylthiazol-5-yl)ethyl phosphate. Reaction R09977.
6. New starting compound: Aminoimidazole ribotide <=> 4-Amino-2-methyl-5-(phosphooxymethyl)pyrimidine. Aminoimidazole ribotide + S-Adenosyl-L-methionine <=> 4-Amino-2-methyl-5-(phosphooxymethyl)pyrimidine + 5'-Deoxyadenosine + L-Methionine + Formate + CO (R03472, EC 4.1.99.17). Catalysed by phosphomethylpyrimidine synthase: thiC (JYK04_04347).
7. 4-Amino-2-methyl-5-(phosphooxymethyl)pyrimidine <=> 4-Amino-5-hydroxymethyl-2-methylpyrimidine diphosphate. ATP + 4-Amino-2-methyl-5-(phosphooxymethyl)pyrimidine <=> ADP + 4-Amino-5-hydroxymethyl-2-methylpyrimidine diphosphate (R04509, EC 2.7.4.7). Catalysed by hydroxymethylpyrimidine/phosphomethylpyrimidine kinase: thiD (JYK04_05967).
8. 4-Amino-5-hydroxymethyl-2-methylpyrimidine diphosphate + 2-(2-Carboxy-4-methylthiazol-5-yl)ethyl phosphate <=> Thiamin monophosphate. 4-Amino-5-hydroxymethyl-2-methylpyrimidine diphosphate + 2-(2-Carboxy-4-methylthiazol-5-yl)ethyl phosphate <=> Thiamin monophosphate + Diphosphate + CO2 (R10712, EC 2.5.1.3). Catalysed by thiamine-phosphate pyrophosphorylase: thiE (JYK04_02788).
9. Thiamin monophosphate <=> Thiamin diphosphate. ATP + Thiamin monophosphate <=> ADP + Thiamin diphosphate (R00617, EC 2.7.4.16). Catalysed by thiamine-monophosphate kinase: thiL (JYK04_05966).

Methylcitrate cycle (module M00982, partly present):
1. Oxaloacetate + Propanoyl-CoA <=> 2-Methylcitrate. Reaction R00931.
2. 2-Methylcitrate <=> 2-Methyl-trans-aconitate. Reaction R11263.
3. 2-Methyl-trans-aconitate <=> (Z)-But-2-ene-1,2,3-tricarboxylate. Reaction R11264.
4. (Z)-But-2-ene-1,2,3-tricarboxylate <=> (2S,3R)-3-Hydroxybutane-1,2,3-tricarboxylate. (2S,3R)-3-Hydroxybutane-1,2,3-tricarboxylate <=> (Z)-But-2-ene-1,2,3-tricarboxylate + H2O (R04425, EC 4.2.1.99). Catalysed by aconitate hydratase A / 2-methylisocitrate dehydratase: acnA.
5. (2S,3R)-3-Hydroxybutane-1,2,3-tricarboxylate <=> Succinate. (2S,3R)-3-Hydroxybutane-1,2,3-tricarboxylate <=> Pyruvate + Succinate (R00409, EC 4.1.3.30). Catalysed by isocitrate/methylisocitrate lyase: icl1.
6. Succinate <=> Fumarate. Reaction R02164 (sdhA_1, sdhA_2, frdA, sdhB, frdB_1, frdB_2, sdhC, JYK04_07169), as in step 8 of module M00009.
7. Fumarate <=> (S)-Malate. Reaction R01082 (fumB, fumC), as in step 9 of module M00009.
8. (S)-Malate <=> Oxaloacetate. Reaction R00342 (mdh), as in step 10 of module M00009.

Pyrimidine degradation, uracil => beta-alanine, thymine => 3-aminoisobutanoate (module M00046, partly present):
1. Uracil <=> 5,6-Dihydrouracil. Reaction R00978 or R00977.
2. 5,6-Dihydrouracil <=> 3-Ureidopropionate. 5,6-Dihydrouracil + H2O <=> 3-Ureidopropionate (R02269, EC 3.5.2.2). Catalysed by dihydropyrimidinase: JYK04_06716.
3. 3-Ureidopropionate <=> beta-Alanine. 3-Ureidopropionate + H2O <=> beta-Alanine + CO2 + Ammonia (R00905, EC 3.5.1.6). Catalysed by beta-ureidopropionase: JYK04_06714; beta-ureidopropionase / N-carbamoyl-L-amino-acid hydrolase: amaB (JYK04_03643).
4. New starting compound: Thymine <=> (R)-5,6-Dihydrothymine. Reaction R01415 or R11026.
5. (R)-5,6-Dihydrothymine <=> (R)-3-Ureidoisobutyrate. (R)-5,6-Dihydrothymine + H2O <=> (R)-3-Ureidoisobutyrate (R03055, EC 3.5.2.2). Catalysed by dihydropyrimidinase: JYK04_06716.
6. (R)-3-Ureidoisobutyrate <=> (R)-3-Amino-2-methylpropanoate. (R)-3-Ureidoisobutyrate + H2O <=> (R)-3-Amino-2-methylpropanoate + CO2 + Ammonia (R04666, EC 3.5.1.6). Catalysed by beta-ureidopropionase: JYK04_06714; beta-ureidopropionase / N-carbamoyl-L-amino-acid hydrolase: amaB.

Tyrosine degradation, tyrosine => homogentisate (module M00044, partly present):
1. L-Tyrosine <=> 3-(4-Hydroxyphenyl)pyruvate. L-Tyrosine + 2-Oxoglutarate <=> 3-(4-Hydroxyphenyl)pyruvate + L-Glutamate (R00734, EC 2.6.1.1, 2.6.1.9). Catalysed by aspartate aminotransferase: aspB (JYK04_05072); aspartate aminotransferase: aspC_1 (JYK04_06729); histidinol-phosphate aminotransferase: JYK04_02531, hisC, pat_3, pat_5.
2. 3-(4-Hydroxyphenyl)pyruvate <=> Homogentisate. 3-(4-Hydroxyphenyl)pyruvate + Oxygen <=> Homogentisate + CO2 (R02521, EC 1.13.11.27). Catalysed by 4-hydroxyphenylpyruvate dioxygenase: hpd (JYK04_03519).
3. Homogentisate <=> 4-Maleylacetoacetate. Homogentisate + Oxygen <=> 4-Maleylacetoacetate (R02519, EC 1.13.11.5). Catalysed by homogentisate 1,2-dioxygenase: hmgA (JYK04_02374).
4. 4-Maleylacetoacetate <=> 4-Fumarylacetoacetate. Reaction R03181.
5. 4-Fumarylacetoacetate <=> Acetoacetate + Fumarate. Acetoacetate + Fumarate <=> 4-Fumarylacetoacetate + H2O (R01364, EC 3.7.1.2). Catalysed by fumarylacetoacetase: JYK04_05026.

Trehalose biosynthesis, D-glucose-1P => trehalose (module M00565, partly present):
1. D-Glucose 1-phosphate <=> ADP-glucose. Reaction R00948.
2. ADP-glucose <=> Amylose. Reaction R02421.
3. Amylose <=> Starch (R02110, EC 2.4.1.18). Catalysed by 1,4-alpha-glucan branching enzyme: glgB (JYK04_05812).
4. Starch <=> Maltodextrin. Starch + n H2O <=> (n+1) Maltodextrin (R11261, EC 3.2.1.68). Catalysed by isoamylase: glgX_1 (JYK04_02108), glgX_2 (JYK04_05839), glgX_3 (JYK04_06476).
5. Maltodextrin <=> 1-alpha-D-[(1->4)-alpha-D-Glucosyl](n-1)-alpha-D-glucopyranoside (R01824, EC 5.4.99.15). Catalysed by (1->4)-alpha-D-glucan 1-alpha-D-glucosylmutase: treY (JYK04_06474).
6. 1-alpha-D-[(1->4)-alpha-D-Glucosyl](n-1)-alpha-D-glucopyranoside <=> alpha,alpha-Trehalose. 1-alpha-D-[(1->4)-alpha-D-Glucosyl](n-1)-alpha-D-glucopyranoside + H2O <=> alpha,alpha-Trehalose + Maltodextrin (R11256, EC 3.2.1.141). Catalysed by maltooligosyltrehalose trehalohydrolase: treZ (JYK04_06467).

Fatty acid biosynthesis, initiation (module M00082, partly present):
1. Acetyl-CoA <=> Malonyl-CoA. ATP + Acetyl-CoA + HCO3- <=> ADP + Orthophosphate + Malonyl-CoA (R00742, EC 6.4.1.2). Catalysed by acetyl-CoA/propionyl-CoA/long-chain acyl-CoA carboxylase, biotin carboxylase, biotin carboxyl carrier protein: accC (JYK04_05302).
2. Malonyl-CoA <=> Malonyl-[acyl-carrier protein]. Malonyl-CoA + Acyl-carrier protein <=> CoA + Malonyl-[acyl-carrier protein] (R01626, EC 2.3.1.39). Catalysed by [acyl-carrier-protein] S-malonyltransferase: fabD (JYK04_03089), JYK04_07272.
3. From the substrate of step 1: Acetyl-CoA <=> Acetyl-[acyl-carrier protein]. Reaction R01624.
4. Acetyl-[acyl-carrier protein] + Malonyl-[acyl-carrier protein] <=> Acetoacetyl-[acp]. Acetyl-[acyl-carrier protein] + Malonyl-[acyl-carrier protein] <=> Acetoacetyl-[acp] + CO2 + Acyl-carrier protein (R04355, EC 2.3.1.179). Catalysed by 3-oxoacyl-[acyl-carrier-protein] synthase II: fabF_1 (JYK04_03092), fabF_2 (JYK04_07844).
* Alternative to steps 3-4: Acetyl-CoA + Malonyl-[acyl-carrier protein] <=> Acetoacetyl-[acp]. Acetyl-CoA + Malonyl-[acyl-carrier protein] <=> Acetoacetyl-[acp] + CoA + CO2 (R10707, EC 2.3.1.180). Catalysed by 3-oxoacyl-[acyl-carrier-protein] synthase III: fabH_1 (JYK04_00154), fabH_2 (JYK04_01013), fabH_3 (JYK04_03090), fabH_4 (JYK04_03803), fabH_6 (JYK04_06802), fabHA (JYK04_07453), JYK04_07454.

Semi-phosphorylative Entner-Doudoroff pathway, gluconate => glycerate-3P (module M00308, partly present):
1. D-Gluconic acid <=> 2-Dehydro-3-deoxy-D-gluconate. Reaction R01538.
2. 2-Dehydro-3-deoxy-D-gluconate <=> 2-Dehydro-3-deoxy-6-phospho-D-gluconate. ATP + 2-Dehydro-3-deoxy-D-gluconate <=> ADP + 2-Dehydro-3-deoxy-6-phospho-D-gluconate (R01541, EC 2.7.1.45). Catalysed by 2-dehydro-3-deoxygluconokinase: kdgK_3 (JYK04_07770).
3. 2-Dehydro-3-deoxy-6-phospho-D-gluconate <=> D-Glyceraldehyde 3-phosphate + Pyruvate (R05605, EC 4.1.2.14). Catalysed by 2-dehydro-3-deoxyphosphogluconate aldolase / (4S)-4-hydroxy-2-oxoglutarate aldolase: kdgA (JYK04_07769).
4. D-Glyceraldehyde 3-phosphate <=> 3-Phospho-D-glyceroyl phosphate. Reaction R01061 (gap2_1, gap2_2, gap2_3), as in step 6 of module M00001.
5. 3-Phospho-D-glyceroyl phosphate <=> 3-Phospho-D-glycerate. Reaction R01512 (pgk), as in step 7 of module M00001.

Molybdenum cofactor biosynthesis, GTP => molybdenum cofactor (module M00880, partly present):
1. GTP <=> (8S)-3',8-Cyclo-7,8-dihydroguanosine 5'-triphosphate. GTP + S-Adenosyl-L-methionine + Reduced acceptor <=> (8S)-3',8-Cyclo-7,8-dihydroguanosine 5'-triphosphate + 5'-Deoxyadenosine + L-Methionine + Acceptor (R09394, EC 4.1.99.22). Catalysed by GTP 3',8-cyclase: moaA2 (JYK04_02493).
2. (8S)-3',8-Cyclo-7,8-dihydroguanosine 5'-triphosphate <=> Precursor Z. (8S)-3',8-Cyclo-7,8-dihydroguanosine 5'-triphosphate + H2O <=> Precursor Z + Diphosphate (R11372, EC 4.6.1.17). Catalysed by cyclic pyranopterin monophosphate synthase: moaC2 (JYK04_03746).
3. Precursor Z <=> Molybdopterin. Precursor Z + 2 Thiocarboxy-[sulfur-carrier protein] <=> Molybdopterin + 2 Sulfur-carrier protein (R09395, EC 2.8.1.12). Catalysed by molybdopterin synthase catalytic subunit: moaE1 (JYK04_05561).
4. Molybdopterin <=> Adenylated molybdopterin. Reaction R09726.
5. Adenylated molybdopterin <=> Molybdoenzyme molybdenum cofactor. Adenylated molybdopterin + Molybdate <=> Molybdoenzyme molybdenum cofactor + AMP + H2O (R09735, EC 2.10.1.1). Catalysed by molybdopterin molybdotransferase: moaE2 (JYK04_03747), moeA_1 (JYK04_04486), moeA_2 (JYK04_07588).

Ergothioneine biosynthesis, bacteria, histidine => ergothioneine (module M01062, partly present):
1. L-Glutamate + L-Cysteine <=> gamma-L-Glutamyl-L-cysteine. ATP + L-Glutamate + L-Cysteine <=> ADP + Orthophosphate + gamma-L-Glutamyl-L-cysteine (R00894, EC 6.3.2.2). Catalysed by glutamate---cysteine ligase: egtA (JYK04_07185); glutamate---cysteine ligase / carboxylate-amine ligase: JYK04_00434, ybdK_1 (JYK04_00465), ybdK_2 (JYK04_00592), JYK04_00835, JYK04_03123.
2. New starting compound: L-Histidine <=> Hercynine. L-Histidine + 3 S-Adenosyl-L-methionine + H+ <=> Hercynine + 3 S-Adenosyl-L-homocysteine (R01169, EC 2.1.1.44). Catalysed by L-histidine Nalpha-methyltransferase: egtD (JYK04_07182).
3. gamma-L-Glutamyl-L-cysteine + Hercynine <=> gamma-L-Glutamyl-S-(hercyn-2-yl)-L-cysteine S-oxide. Hercynine + gamma-L-Glutamyl-L-cysteine + Oxygen <=> gamma-L-Glutamyl-S-(hercyn-2-yl)-L-cysteine S-oxide + H2O (R11013, EC 1.14.99.50). Catalysed by gamma-glutamyl hercynylcysteine S-oxide synthase: egtB (JYK04_07184).
4. gamma-L-Glutamyl-S-(hercyn-2-yl)-L-cysteine S-oxide <=> S-(Hercyn-2-yl)-L-cysteine S-oxide. gamma-L-Glutamyl-S-(hercyn-2-yl)-L-cysteine S-oxide + H2O <=> S-(Hercyn-2-yl)-L-cysteine S-oxide + L-Glutamate (R11021, EC 3.5.1.118). Catalysed by gamma-glutamyl hercynylcysteine S-oxide hydrolase: egtC_3 (JYK04_07183).
5. S-(Hercyn-2-yl)-L-cysteine S-oxide <=> Ergothioneine. Reaction R11023.

Phenylalanine biosynthesis, chorismate => phenylpyruvate => phenylalanine (module M00024, partly present):
1. Chorismate <=> Prephenate (R01715, EC 5.4.99.5). Catalysed by chorismate mutase: tyrA (JYK04_02656); chorismate mutase: JYK04_05181.
2. Prephenate <=> Phenylpyruvate. Prephenate <=> Phenylpyruvate + H2O + CO2 (R01373, EC 4.2.1.51). Catalysed by prephenate dehydratase: pheA (JYK04_04318).
3. Phenylpyruvate <=> L-Phenylalanine. L-Phenylalanine + 2-Oxoglutarate <=> Phenylpyruvate + L-Glutamate (R00694, EC 2.6.1.1, 2.6.1.9). Catalysed by aspartate aminotransferase: aspB; aspartate aminotransferase: aspC_1; histidinol-phosphate aminotransferase: JYK04_02531, hisC, pat_3, pat_5.

C1-unit interconversion, prokaryotes (module M00140, partly present):
1. Tetrahydrofolate <=> 5,10-Methylenetetrahydrofolate. 5,10-Methylenetetrahydrofolate + Glycine + H2O <=> Tetrahydrofolate + L-Serine (R00945, EC 2.1.2.1). Catalysed by glycine hydroxymethyltransferase: glyA_1 (JYK04_01534), glyA_2 (JYK04_05225), glyA_3 (JYK04_05745), glyA2 (JYK04_05855).
2. 5,10-Methylenetetrahydrofolate <=> 5,10-Methenyltetrahydrofolate. 5,10-Methylenetetrahydrofolate + NADP+ <=> 5,10-Methenyltetrahydrofolate + NADPH (R01220, EC 1.5.1.5). Catalysed by methylenetetrahydrofolate dehydrogenase (NADP+) / methenyltetrahydrofolate cyclohydrolase: folD_1 (JYK04_05211), folD_2 (JYK04_06782).
3. 5,10-Methenyltetrahydrofolate <=> 10-Formyltetrahydrofolate. 5,10-Methenyltetrahydrofolate + H2O <=> 10-Formyltetrahydrofolate + H+ (R01655, EC 3.5.4.9). Catalysed by methylenetetrahydrofolate dehydrogenase (NADP+) / methenyltetrahydrofolate cyclohydrolase: folD_1, folD_2.
4. 10-Formyltetrahydrofolate <=> Tetrahydrofolate. Reaction R00943.

Histidine degradation, histidine => N-formiminoglutamate => glutamate (module M00045, partly present):
1. L-Histidine <=> Urocanate. L-Histidine <=> Urocanate + Ammonia (R01168, EC 4.3.1.3). Catalysed by histidine ammonia-lyase: hutH (JYK04_05313).
2. Urocanate <=> 4-Imidazolone-5-propanoate. 4-Imidazolone-5-propanoate <=> Urocanate + H2O (R02914, EC 4.2.1.49). Catalysed by urocanate hydratase: hutU (JYK04_03644).
3. 4-Imidazolone-5-propanoate <=> N-Formimino-L-glutamate. 4-Imidazolone-5-propanoate + H2O <=> N-Formimino-L-glutamate (R02288, EC 3.5.2.7). Catalysed by imidazolonepropionase: hutI_3 (JYK04_03641).
4. N-Formimino-L-glutamate <=> N-Formyl-L-glutamate. Reaction R02286.
5. N-Formyl-L-glutamate <=> L-Glutamate. Reaction R00525.

Propanoyl-CoA metabolism, propanoyl-CoA => succinyl-CoA (module M00741, partly present):
1. Propanoyl-CoA <=> (S)-Methylmalonyl-CoA. ATP + Propanoyl-CoA + HCO3- <=> ADP + Orthophosphate + (S)-Methylmalonyl-CoA (R01859, EC 6.4.1.3). Catalysed by acetyl-CoA/propionyl-CoA/long-chain acyl-CoA carboxylase, biotin carboxylase, biotin carboxyl carrier protein: accC; propionyl-CoA/long-chain acyl-CoA carboxylase carboxyl transferase subunit: accD5 (JYK04_05308).
2. (S)-Methylmalonyl-CoA <=> (R)-Methylmalonyl-CoA. (R)-Methylmalonyl-CoA <=> (S)-Methylmalonyl-CoA (R02765, EC 5.1.99.1). Catalysed by methylmalonyl-CoA/ethylmalonyl-CoA epimerase: JYK04_05776.
3. (R)-Methylmalonyl-CoA <=> Succinyl-CoA (R00833, EC 5.4.99.2). Catalysed by methylmalonyl-CoA mutase: mutB_1 (JYK04_06320), mutA (JYK04_06321); methylmalonyl-CoA mutase, N-terminal domain: scpA_3 (JYK04_05251).

Isoleucine biosynthesis, pyruvate => 2-oxobutanoate (module M00535, partly present):
1. Pyruvate <=> (R)-2-Methylmalate. Reaction R07399.
2. (R)-2-Methylmalate <=> 2-Methylmaleate. (R)-2-Methylmalate <=> 2-Methylmaleate + H2O (R03896, EC 4.2.1.35). Catalysed by 3-isopropylmalate/(R)-2-methylmalate dehydratase large subunit: leuC; 3-isopropylmalate/(R)-2-methylmalate dehydratase small subunit: leuD.
3. 2-Methylmaleate <=> D-erythro-3-Methylmalate. 2-Methylmaleate + H2O <=> D-erythro-3-Methylmalate (R03898, EC 4.2.1.35). Catalysed by 3-isopropylmalate/(R)-2-methylmalate dehydratase large subunit: leuC; 3-isopropylmalate/(R)-2-methylmalate dehydratase small subunit: leuD.
4. D-erythro-3-Methylmalate <=> 2-Oxobutanoate. 2-Oxobutanoate + CO2 + NADH + H+ <=> D-erythro-3-Methylmalate + NAD+ (R00994, EC 1.1.1.85). Catalysed by 3-isopropylmalate dehydrogenase: leuB.

Betaine degradation, bacteria, betaine => pyruvate (module M00975, partly present):
1. Betaine <=> N,N-Dimethylglycine. Reaction R13016.
2. N,N-Dimethylglycine <=> Sarcosine. Reaction R01564 or R01565 or R13028.
3. Sarcosine <=> Glycine. Sarcosine + H2O + Oxygen <=> Glycine + Formaldehyde + Hydrogen peroxide (R00610, EC 1.5.3.1). Catalysed by sarcosine oxidase: soxA_1 (JYK04_00316).
4. Glycine <=> L-Serine. Reaction R00945 (glyA_1, glyA_2, glyA_3, glyA2), as in step 1 of module M00140.
5. L-Serine <=> Pyruvate. L-Serine <=> Pyruvate + Ammonia (R00220, EC 4.3.1.17, 4.3.1.19). Catalysed by L-serine dehydratase: sdaA (JYK04_05854); threonine dehydratase: tdcB_1 (JYK04_05328), tdcB_2 (JYK04_07002), thadh (JYK04_07529).

Guanine ribonucleotide degradation, GMP => Urate (module M00959, partly present):
1. GMP <=> Guanosine. GMP + H2O <=> Guanosine + Orthophosphate (R01227, EC 3.1.3.5). Catalysed by 5'-nucleotidase: yhcR_1, yhcR_2, JYK04_07465; 5'-nucleotidase: hdpA; 5'/3'-nucleotidase: surE.
2. Guanosine <=> Guanine. Guanosine + Orthophosphate <=> Guanine + alpha-D-Ribose 1-phosphate (R02147, EC 2.4.2.1). Catalysed by purine-nucleoside phosphorylase: punA_1, punA_2; purine-nucleoside/S-methyl-5'-thioadenosine phosphorylase / adenosine deaminase: JYK04_02762.
3. Guanine <=> Xanthine. Reaction R01676.
4. Xanthine <=> Urate. Reaction R02103 (yagR, yagS_1, yagS_2, ndhF_1, xdhA_1, yagT), as in step 1 of module M00546.

Thiamine salvage pathway, HMP/HET => TMP (module M00899, partly present):
1. 5-(2-Hydroxyethyl)-4-methylthiazole <=> 4-Methyl-5-(2-phosphooxyethyl)thiazole. Reaction R04448.
2. New starting compound: 4-Amino-5-hydroxymethyl-2-methylpyrimidine <=> 4-Amino-2-methyl-5-(phosphooxymethyl)pyrimidine. ATP + 4-Amino-5-hydroxymethyl-2-methylpyrimidine <=> ADP + 4-Amino-2-methyl-5-(phosphooxymethyl)pyrimidine (R03471, EC 2.7.1.49). Catalysed by hydroxymethylpyrimidine/phosphomethylpyrimidine kinase: thiD.
3. 4-Amino-2-methyl-5-(phosphooxymethyl)pyrimidine <=> 4-Amino-5-hydroxymethyl-2-methylpyrimidine diphosphate. Reaction R04509 (thiD), as in step 7 of module M00895.
4. 4-Amino-5-hydroxymethyl-2-methylpyrimidine diphosphate + 4-Methyl-5-(2-phosphooxyethyl)thiazole <=> Thiamin monophosphate. 4-Amino-5-hydroxymethyl-2-methylpyrimidine diphosphate + 4-Methyl-5-(2-phosphooxyethyl)thiazole <=> Diphosphate + Thiamin monophosphate (R03223, EC 2.5.1.3). Catalysed by thiamine-phosphate pyrophosphorylase: thiE.

Polyamine biosynthesis, arginine => agmatine => putrescine => spermidine (module M00133, partly present):
1. L-Arginine <=> Agmatine. L-Arginine <=> Agmatine + CO2 (R00566, EC 4.1.1.19). Catalysed by arginine decarboxylase: speA (JYK04_01017).
2. Agmatine <=> Putrescine. Reaction R01157.
3. New starting compound: S-Adenosyl-L-methionine <=> S-Adenosylmethioninamine. Reaction R00178.
4. S-Adenosylmethioninamine + Putrescine <=> Spermidine. S-Adenosylmethioninamine + Putrescine <=> 5'-Methylthioadenosine + Spermidine (R01920, EC 2.5.1.16). Catalysed by spermidine synthase: speE_4 (JYK04_04668).

GABA biosynthesis, eukaryotes, putrescine => GABA (module M00135, partly present):
1. Putrescine <=> N-Acetylputrescine. Reaction R01156.
2. N-Acetylputrescine <=> N4-Acetylaminobutanal. N-Acetylputrescine + H2O + Oxygen <=> N4-Acetylaminobutanal + Ammonia + Hydrogen peroxide (R04025, EC 1.4.3.4). Catalysed by monoamine oxidase: rebO (JYK04_06974).
3. N4-Acetylaminobutanal <=> 4-Acetamidobutanoate. N4-Acetylaminobutanal + NAD+ + H2O <=> 4-Acetamidobutanoate + NADH + H+ (R05050, EC 1.2.1.3). Catalysed by aldehyde dehydrogenase (NAD+): ald_1 (JYK04_01550), ald_2 (JYK04_02367), geoB (JYK04_03030), yfmT (JYK04_04802), aldA (JYK04_05284).
4. 4-Acetamidobutanoate <=> 4-Aminobutanoate. Reaction R01987.

Assimilatory nitrate reduction, nitrate => ammonia (module M00531, partly present):
1. Nitrate <=> Nitrite. Nitrite + Acceptor + H2O <=> Nitrate + Reduced acceptor (R00798, EC 1.7.99.-). Catalysed by assimilatory nitrate reductase electron transfer subunit: nasD_1 (JYK04_03149); assimilatory nitrate reductase catalytic subunit: nasC (JYK04_03135).
2. Nitrite <=> Ammonia. Ammonia + 3 NAD+ + 2 H2O <=> Nitrite + 3 NADH + 3 H+ (R00787, EC 1.7.1.15). Catalysed by nitrite reductase (NADH) large subunit: nasD_2 (JYK04_03150); nitrite reductase (NADH) small subunit: nirD (JYK04_03151).

Further reactions:
* Acetoacetyl-[acp] <=> (3R)-3-Hydroxybutanoyl-[acyl-carrier protein]. (3R)-3-Hydroxybutanoyl-[acyl-carrier protein] + NADP+ <=> Acetoacetyl-[acp] + NADPH + H+ (R04533, EC 1.1.1.100). Catalysed by 3-oxoacyl-[acyl-carrier protein] reductase: novJ (JYK04_01971), fabG_5 (JYK04_02363), fabG1 (JYK04_02486), fabG_6 (JYK04_02510), fabG_8 (JYK04_03267), fabG_10 (JYK04_06157), bdcA (JYK04_06667), pldh-t (JYK04_07222).
* But-2-enoyl-[acyl-carrier protein] <=> Butyryl-[acp]. Butyryl-[acp] + NAD+ <=> But-2-enoyl-[acyl-carrier protein] + NADH + H+ (R04429, EC 1.3.1.9). Catalysed by enoyl-[acyl-carrier protein] reductase / trans-2-enoyl-CoA reductase (NAD+): fabV (JYK04_00518).
* Butyryl-[acp] + Malonyl-[acyl-carrier protein] <=> 3-Oxohexanoyl-[acp]. Butyryl-[acp] + Malonyl-[acyl-carrier protein] <=> 3-Oxohexanoyl-[acp] + CO2 + Acyl-carrier protein (R04952, EC 2.3.1.179). Catalysed by 3-oxoacyl-[acyl-carrier-protein] synthase II: fabF_1, fabF_2.
* 3-Oxohexanoyl-[acp] <=> (3R)-3-Hydroxyhexanoyl-[acyl-carrier protein]. (3R)-3-Hydroxyhexanoyl-[acyl-carrier protein] + NADP+ <=> 3-Oxohexanoyl-[acp] + NADPH + H+ (R04953, EC 1.1.1.100). Catalysed by 3-oxoacyl-[acyl-carrier protein] reductase: novJ, fabG_5, fabG1, fabG_6, fabG_8, fabG_10, bdcA, pldh-t.
* trans-Hex-2-enoyl-[acp] <=> Hexanoyl-[acp]. Hexanoyl-[acp] + NAD+ <=> trans-Hex-2-enoyl-[acp] + NADH + H+ (R04955, EC 1.3.1.9). Catalysed by enoyl-[acyl-carrier protein] reductase / trans-2-enoyl-CoA reductase (NAD+): fabV.
* Hexanoyl-[acp] + Malonyl-[acyl-carrier protein] <=> 3-Oxooctanoyl-[acp]. Hexanoyl-[acp] + Malonyl-[acyl-carrier protein] <=> 3-Oxooctanoyl-[acp] + CO2 + Acyl-carrier protein (R04957, EC 2.3.1.179). Catalysed by 3-oxoacyl-[acyl-carrier-protein] synthase II: fabF_1, fabF_2.
* 3-Oxooctanoyl-[acp] <=> (3R)-3-Hydroxyoctanoyl-[acyl-carrier protein]. (3R)-3-Hydroxyoctanoyl-[acyl-carrier protein] + NADP+ <=> 3-Oxooctanoyl-[acp] + NADPH + H+ (R04536, EC 1.1.1.100). Catalysed by 3-oxoacyl-[acyl-carrier protein] reductase: novJ, fabG_5, fabG1, fabG_6, fabG_8, fabG_10, bdcA, pldh-t.
* trans-Oct-2-enoyl-[acp] <=> Octanoyl-[acp]. Octanoyl-[acp] + NAD+ <=> trans-Oct-2-enoyl-[acp] + NADH + H+ (R04958, EC 1.3.1.9). Catalysed by enoyl-[acyl-carrier protein] reductase / trans-2-enoyl-CoA reductase (NAD+): fabV.
* Octanoyl-[acp] + Malonyl-[acyl-carrier protein] <=> 3-Oxodecanoyl-[acp]. Octanoyl-[acp] + Malonyl-[acyl-carrier protein] <=> 3-Oxodecanoyl-[acp] + CO2 + Acyl-carrier protein (R04960, EC 2.3.1.179). Catalysed by 3-oxoacyl-[acyl-carrier-protein] synthase II: fabF_1, fabF_2.
* 3-Oxodecanoyl-[acp] <=> (3R)-3-Hydroxydecanoyl-[acyl-carrier protein]. (3R)-3-Hydroxydecanoyl-[acyl-carrier protein] + NADP+ <=> 3-Oxodecanoyl-[acp] + NADPH (R04534, EC 1.1.1.100). Catalysed by 3-oxoacyl-[acyl-carrier protein] reductase: novJ, fabG_5, fabG1, fabG_6, fabG_8, fabG_10, bdcA, pldh-t.
* trans-Dec-2-enoyl-[acp] <=> Decanoyl-[acp]. Decanoyl-[acp] + NAD+ <=> trans-Dec-2-enoyl-[acp] + NADH + H+ (R04961, EC 1.3.1.9). Catalysed by enoyl-[acyl-carrier protein] reductase / trans-2-enoyl-CoA reductase (NAD+): fabV.
* Decanoyl-[acp] + Malonyl-[acyl-carrier protein] <=> 3-Oxododecanoyl-[acp]. Decanoyl-[acp] + Malonyl-[acyl-carrier protein] <=> 3-Oxododecanoyl-[acp] + CO2 + Acyl-carrier protein (R04963, EC 2.3.1.179). Catalysed by 3-oxoacyl-[acyl-carrier-protein] synthase II: fabF_1, fabF_2.
* 3-Oxododecanoyl-[acp] <=> (3R)-3-Hydroxydodecanoyl-[acyl-carrier protein]. (3R)-3-Hydroxydodecanoyl-[acyl-carrier protein] + NADP+ <=> 3-Oxododecanoyl-[acp] + NADPH + H+ (R04964, EC 1.1.1.100). Catalysed by 3-oxoacyl-[acyl-carrier protein] reductase: novJ, fabG_5, fabG1, fabG_6, fabG_8, fabG_10, bdcA, pldh-t.
* trans-Dodec-2-enoyl-[acp] <=> Dodecanoyl-[acyl-carrier protein]. Dodecanoyl-[acyl-carrier protein] + NAD+ <=> trans-Dodec-2-enoyl-[acp] + NADH + H+ (R04724, EC 1.3.1.9). Catalysed by enoyl-[acyl-carrier protein] reductase / trans-2-enoyl-CoA reductase (NAD+): fabV.
* Dodecanoyl-[acyl-carrier protein] + Malonyl-[acyl-carrier protein] <=> 3-Oxotetradecanoyl-[acp]. Dodecanoyl-[acyl-carrier protein] + Malonyl-[acyl-carrier protein] <=> 3-Oxotetradecanoyl-[acp] + CO2 + Acyl-carrier protein (R04726, EC 2.3.1.179). Catalysed by 3-oxoacyl-[acyl-carrier-protein] synthase II: fabF_1, fabF_2.
* 3-Oxotetradecanoyl-[acp] <=> (3R)-3-Hydroxytetradecanoyl-[acyl-carrier protein]. (3R)-3-Hydroxytetradecanoyl-[acyl-carrier protein] + NADP+ <=> 3-Oxotetradecanoyl-[acp] + NADPH + H+ (R04566, EC 1.1.1.100). Catalysed by 3-oxoacyl-[acyl-carrier protein] reductase: novJ, fabG_5, fabG1, fabG_6, fabG_8, fabG_10, bdcA, pldh-t.
* trans-Tetradec-2-enoyl-[acp] <=> Tetradecanoyl-[acp]. Tetradecanoyl-[acp] + NAD+ <=> trans-Tetradec-2-enoyl-[acp] + NADH + H+ (R04966, EC 1.3.1.9). Catalysed by enoyl-[acyl-carrier protein] reductase / trans-2-enoyl-CoA reductase (NAD+): fabV.
* Tetradecanoyl-[acp] + Malonyl-[acyl-carrier protein] <=> 3-Oxohexadecanoyl-[acp]. Tetradecanoyl-[acp] + Malonyl-[acyl-carrier protein] <=> 3-Oxohexadecanoyl-[acp] + CO2 + Acyl-carrier protein (R04968, EC 2.3.1.179). Catalysed by 3-oxoacyl-[acyl-carrier-protein] synthase II: fabF_1, fabF_2.
* 3-Oxohexadecanoyl-[acp] <=> (3R)-3-Hydroxypalmitoyl-[acyl-carrier protein]. (3R)-3-Hydroxypalmitoyl-[acyl-carrier protein] + NADP+ <=> 3-Oxohexadecanoyl-[acp] + NADPH + H+ (R04543, EC 1.1.1.100). Catalysed by 3-oxoacyl-[acyl-carrier protein] reductase: novJ, fabG_5, fabG1, fabG_6, fabG_8, fabG_10, bdcA, pldh-t.
* trans-Hexadec-2-enoyl-[acp] <=> Hexadecanoyl-[acp]. Hexadecanoyl-[acp] + NAD+ <=> trans-Hexadec-2-enoyl-[acp] + NADH + H+ (R04969, EC 1.3.1.9). Catalysed by enoyl-[acyl-carrier protein] reductase / trans-2-enoyl-CoA reductase (NAD+): fabV.
* (25R)-3alpha,7alpha,12alpha-Trihydroxy-5beta-cholestan-26-oyl-CoA <=> (25S)-3alpha,7alpha,12alpha-Trihydroxy-5beta-cholestan-26-oyl-CoA (R08734, EC 5.1.99.4). Catalysed by alpha-methylacyl-CoA racemase: smtA (JYK04_06849).
* (25R)-3alpha,7alpha-Dihydroxy-5beta-cholestanoyl-CoA <=> (25S)-3alpha,7alpha-Dihydroxy-5beta-cholestanoyl-CoA (R08739, EC 5.1.99.4). Catalysed by alpha-methylacyl-CoA racemase: smtA.
* 3-Oxopropanoate <=> 3-Hydroxypropanoate. 3-Hydroxypropanoate + NADP+ <=> 3-Oxopropanoate + NADPH + H+ (R09289, EC 1.1.1.-). Catalysed by 3-hydroxypropanoate dehydrogenase: rutE (JYK04_05424).
* 3-Hydroxypropionyl-CoA <=> Propenoyl-CoA. 3-Hydroxypropionyl-CoA <=> Propenoyl-CoA + H2O (R03045, EC 4.2.1.17). Catalysed by enoyl-CoA hydratase: echA8_3, echA8_5; 3-hydroxyacyl-CoA dehydrogenase / enoyl-CoA hydratase / 3-hydroxybutyryl-CoA epimerase: fadJ_2.
* Malonyl-CoA <=> 3,5,7,9,11,13,15-Heptaoxo-hexadecanoyl-[acp]. 8 Malonyl-CoA + Acyl-carrier protein <=> 3,5,7,9,11,13,15-Heptaoxo-hexadecanoyl-[acp] + 8 CO2 + 8 CoA (R09258, EC 2.3.1.-). Catalysed by minimal PKS ketosynthase (KS/KS alpha): JYK04_04012; minimal PKS chain-length factor (CLF/KS beta): JYK04_04013; minimal PKS acyl carrier protein: JYK04_04602.
* 3,5,7,9,11,13,15-Heptaoxo-hexadecanoyl-[acp] <=> 7,9,12-Octaketide intermediate 1 (R09259). Catalysed by minimal PKS ketosynthase (KS/KS alpha): JYK04_04012; minimal PKS chain-length factor (CLF/KS beta): JYK04_04013; minimal PKS acyl carrier protein: JYK04_04602.
* 7,9,12-Octaketide intermediate 1 <=> 7,9,12-Octaketide intermediate 2. 7,9,12-Octaketide intermediate 1 + NADPH + H+ <=> 7,9,12-Octaketide intermediate 2 + NADP+ (R09262, EC 1.1.1.-). Catalysed by ketoreductase: actIII_3 (JYK04_04015).
* Malonamoyl-[acyl-carrier protein] + Malonyl-CoA <=> 18-Carbamoyl-3,5,7,9,11,13,15,17-octaoxooctadecanoyl-[acp]. Malonamoyl-[acyl-carrier protein] + 8 Malonyl-CoA <=> 18-Carbamoyl-3,5,7,9,11,13,15,17-octaoxooctadecanoyl-[acp] + 8 CO2 + 8 CoA (R11516, EC 2.3.1.260). Catalysed by minimal PKS ketosynthase (KS/KS alpha): JYK04_04012; minimal PKS chain-length factor (CLF/KS beta): JYK04_04013; minimal PKS acyl carrier protein: JYK04_04602.
* 18-Carbamoyl-3,5,7,9,11,13,15,17-octaoxooctadecanoyl-[acp] <=> C-9 Reduced nonaketamide. 18-Carbamoyl-3,5,7,9,11,13,15,17-octaoxooctadecanoyl-[acp] + NADPH + H+ <=> C-9 Reduced nonaketamide + NADP+ (R06642, EC 1.1.1.-). Catalysed by ketoreductase: actIII_3.
* Malonyl-CoA <=> 3,5,7,9,11,13,15,17,19-Nonaoxo-eicosanoyl-[acp]. 10 Malonyl-CoA + Acyl-carrier protein <=> 3,5,7,9,11,13,15,17,19-Nonaoxo-eicosanoyl-[acp] + 10 CO2 + 10 CoA (R06643, EC 2.3.1.235, 2.3.1.-). Catalysed by minimal PKS ketosynthase (KS/KS alpha): JYK04_04012; minimal PKS chain-length factor (CLF/KS beta): JYK04_04013; minimal PKS acyl carrier protein: JYK04_04602.
* 7,9,12-Decaketide intermediate 1 <=> 7,9,12-Decaketide intermediate 2. 7,9,12-Decaketide intermediate 1 + NADPH + H+ <=> 7,9,12-Decaketide intermediate 2 + NADP+ (R09263, EC 1.1.1.-). Catalysed by ketoreductase: actIII_3.
* Long-chain trans-2-enoyl-[acyl-carrier protein] => Long-chain acyl-[acyl-carrier protein]. Long-chain acyl-[acyl-carrier protein] + NAD+ <=> Long-chain trans-2-enoyl-[acyl-carrier protein] + NADH + H+ (R13261, EC 1.3.1.118). Catalysed by meromycolic acid enoyl-[acyl-carrier protein] reductase: inhA_2 (JYK04_02485).
* Very-long-chain trans-2-enoyl-[acyl-carrier protein] => Very-long-chain acyl-[acyl-carrier protein]. Very-long-chain acyl-[acyl-carrier protein] + NAD+ <=> Very-long-chain trans-2-enoyl-[acyl-carrier protein] + NADH + H+ (R13265, EC 1.3.1.118). Catalysed by meromycolic acid enoyl-[acyl-carrier protein] reductase: inhA_2.
